Galactose metabolism in Enterobacter hormaechei (metagenomic species pangenome msp_0108)
Subsystem of Gut microbiome atlas model msp_0108, a genome-scale metabolic model of Enterobacter hormaechei (metagenomic species pangenome msp_0108). It holds 25 reactions.
The model file names no subsystems; reactions are grouped by the subsystem or pathway that their identifiers have in BiGG, VMH, KEGG or MetaCyc, so a group may be only a fragment of its pathway.

1. UDPglucose 4-epimerase, EC 5.1.3.2
   UDP-glucose <-> UDP-galactose  (cytosol)

2. UDP-D-galactopyranose furanomutase, EC 5.4.99.9
   UDP-galactose <-> UDP-D-galacto-1,4-furanose  (cytosol)

3. UDPglucose:alpha-D-galactose-1-phosphate uridylyltransferase, EC 2.7.7.12
   UDP-glucose + D-Galactose 1-phosphate <-> UDP-galactose + Glucose-1-phosphate  (cytosol)

4. Galactosylglycerol galactohydrolase, EC 3.2.1.22
   H2O + Galactosylglycerol -> Glycerol + Galactose  (cytosol)

5. ATP:D-galactose 1-phosphotransferase, EC 2.7.1.6
   ATP + Galactose -> ADP + D-Galactose 1-phosphate  (cytosol)

6. D-Galactose:oxygen 6-oxidoreductase, EC 1.1.3.9
   H2O + O2 + Galactose -> H2O2 + H+ + D-Galactonate  (cytosol)

7. 1-alpha-D-Galactosyl-myo-inositol galactohydrolase, EC 3.2.1.22
   H2O + Galactinol -> Galactose + L-Inositol  (cytosol)

8. Epimelibiose galactohydrolase, EC 3.2.1.22
   H2O + Epimelibiose -> Galactose + D-Mannose  (cytosol)

9. Melibiitol galactohydrolase, EC 3.2.1.22
   H2O + Melibiitol -> Galactose + Sorbitol  (cytosol)

10. ATP:D-tagatose-6-phosphate 1-phosphotransferase, EC 2.7.1.11, 2.7.1.144, 2.7.1.145, 2.7.1.56
   ATP + D-Tagatose 6-phosphate -> ADP + D-Tagatose 1,6-biphosphate  (cytosol)

11. D-Tagatose 1,6-bisphosphate triosephosphate lyase, EC 4.1.2.40
   D-Tagatose 1,6-biphosphate <-> Glycerone-phosphate + Glyceraldehyde3-phosphate  (cytosol)

12. ITP:D-Tagatose 6-phosphate 1-phosphotransferase, EC 2.7.1.11
   ITP + D-Tagatose 6-phosphate <-> IDP + D-Tagatose 1,6-biphosphate  (cytosol)

13. CTP:D-Tagatose 6-phosphate 1-phosphotransferase, EC 2.7.1.11
   CTP + D-Tagatose 6-phosphate -> CDP + D-Tagatose 1,6-biphosphate  (cytosol)

14. UTP:D-Tagatose 6-phosphate 1-phosphotransferase, EC 2.7.1.11
   UTP + D-Tagatose 6-phosphate -> UDP + D-Tagatose 1,6-biphosphate  (cytosol)

15. Lactose 6-phosphate 6-phosphogalactohydrolase, EC 3.2.1.85
   H2O + Lactose-6-phosphate -> beta-D-Glucose + 6-Phospho-D-galactose  (cytosol)

16. a-galactosidase (stachyose), EC 3.2.1.22
   H2O + Stachyose -> Galactose + Melitose  (cytosol)

17. Raffinose galactohydrolase, EC 3.2.1.22
   H2O + Melitose -> Sucrose + Galactose  (cytosol)

18. alpha-D-Glucoside glucohydrolase, EC 3.2.1.20, 3.2.1.26, 3.2.1.48
   H2O + Sucrose -> D-Glucose + D-Fructose  (cytosol)

19. Raffinose fructohydrolase, EC 3.2.1.26
   H2O + Melitose -> D-Fructose + Melibiose  (cytosol)

20. alpha-D-Glucoside glucohydrolase, EC 3.2.1.20, 3.2.1.22
   H2O + Melibiose -> D-Glucose + Galactose  (cytosol)

21. Stachyose fructohydrolase, EC 3.2.1.26
   H2O + Stachyose -> D-Fructose + Manninotriose  (cytosol)

22. rxn03838, EC 3.2.1.22
   H2O + Manninotriose -> Galactose + Melibiose  (cytosol)

23. Protein-N(pai)-phosphohistidine:sugar N(pai)-phosphotransferase, EC 2.7.1.69
   H+ + Dulcose + Protein N-pros-phosphohistidine -> Galactitol 1-phosphate + Protein histidine  (cytosol)

24. Protein-N(pai)-phosphohistidine:N-Acetyl-D-galactosamine, EC 2.7.1.69
   H+ + N-Acetyl-D-chondrosamine + Protein N-pros-phosphohistidine -> N-Acetyl-D-galactosamine 6-phosphate + Protein histidine  (cytosol)

25. Protein-N(pai)-phosphohistidine:D-Galactosamine, EC 2.7.1.69
   H+ + D-Chondrosamine + Protein N-pros-phosphohistidine -> D-Galactosamine 6-phosphate + Protein histidine  (cytosol)